762967.3 (emmamglass/ProbioticsAndWomensHealth): Glucosinolate biosynthesis
Organism: Sutterella parvirubra YIT 11816
6 reactions and 1 gene.
The model file names no subsystems; reactions are grouped by the subsystem or pathway that their identifiers have in BiGG, VMH, KEGG or MetaCyc, so a group may be only a fragment of its pathway.
The model names genes by KEGG entries, such as sutt:SUTMEG_17260. These are probably homologs, not this organism's own genes.

1. 2-(2'-methylthio)ethylmalate hydroxymutase, EC 5.4.4.-
   2-(2'-Methylthio)ethylmalate ⇌ 3-(2'-Methylthio)ethylmalate  (cytosol)
   Genes: sutt:SUTMEG_17260

2. 2-(3'-methylthio)heptylmalate hydroxymutase, EC 5.4.4.-
   2-(7'-Methylthio)heptylmalate ⇌ 3-(7'-Methylthio)heptylmalate  (cytosol)
   Genes: sutt:SUTMEG_17260

3. 2-(3'-methylthio)butylmalate hydroxymutase, EC 5.4.4.-
   2-(4'-Methylthio)butylmalate ⇌ 3-(4'-Methylthio)butylmalate  (cytosol)
   Genes: sutt:SUTMEG_17260

4. 2-(3'-methylthio)pentylmalate hydroxymutase, EC 5.4.4.-
   2-(5'-Methylthio)pentylmalate ⇌ 3-(5'-Methylthio)pentylmalate  (cytosol)
   Genes: sutt:SUTMEG_17260

5. 2-(3'-methylthio)hexylmalate hydroxymutase, EC 5.4.4.-
   2-(6'-Methylthio)hexylmalate ⇌ 3-(6'-Methylthio)hexylmalate  (cytosol)
   Genes: sutt:SUTMEG_17260

6. 2-(3'-methylthio)propylmalate hydroxymutase, EC 5.4.4.-
   2-(3'-Methylthio)propylmalate ⇌ 3-(3'-Methylthio)propylmalate  (cytosol)
   Genes: sutt:SUTMEG_17260